Organism: Homo sapiens
Category: Metabolic

## Steps
1. NADH + Dihydroxyacetone phosphate + Hydrogen Ion => NAD + Glycerol 3-phosphate; catalyst: Glycerol-3-phosphate dehydrogenase [NAD(+)], cytoplasmic (GPD1)
2. Pentadecanoyl-CoA + Glycerol 3-phosphate => Coenzyme A + LPA(15:0/0:0); catalyst: Glycerol-3-phosphate acyltransferase 1, mitochondrial (GPAM)
3. Linoleoyl-CoA + LPA(15:0/0:0) => Coenzyme A + PA(15:0/18:2(9Z,12Z)); catalyst: 1-acyl-sn-glycerol-3-phosphate acyltransferase alpha (AGPAT1)
4. Water + PA(15:0/18:2(9Z,12Z)) => DG(15:0/18:2(9Z,12Z)/0:0) + Phosphate; catalyst: Phosphatidate phosphatase LPIN1 (LPIN1)
5. DG(15:0/18:2(9Z,12Z)/0:0) + Osbondoyl-CoA => Coenzyme A + TG(15:0/18:2(9Z,12Z)/22:5(4Z,7Z,10Z,13Z,16Z)); catalyst: Diacylglycerol O-acyltransferase 1 (DGAT1)

## Linked pathways
Glycolysis via Dihydroxyacetone phosphate

## Proteins
Glycerol-3-phosphate acyltransferase 1, mitochondrial (GPAM, Q9HCL2); Glycerol-3-phosphate dehydrogenase [NAD(+)], cytoplasmic (GPD1, P21695); 1-acyl-sn-glycerol-3-phosphate acyltransferase alpha (AGPAT1, Q99943); Diacylglycerol O-acyltransferase 1 (DGAT1, O75907); Phosphatidate phosphatase LPIN1 (LPIN1, Q14693)

## Metabolites
Coenzyme A; DG(15:0/18:2(9Z,12Z)/0:0); Dihydroxyacetone phosphate; Glycerol 3-phosphate; Hydrogen Ion; LPA(15:0/0:0); Linoleoyl-CoA; NAD; NADH; Osbondoyl-CoA; PA(15:0/18:2(9Z,12Z)); Pentadecanoyl-CoA; Phosphate; TG(15:0/18:2(9Z,12Z)/22:5(4Z,7Z,10Z,13Z,16Z)); Water

## Summary
A triglyceride (TG, triacylglycerol, TAG, or triacylglyceride) is an ester derived from glycerol and three fatty acids. Triglycerides are the main constituents of body fat in humans and other animals, as well as vegetable fat. They are also present in the blood to enable the bidirectional transference of adipose fat and blood glucose from the liver, and are a major component of human skin oils. (Wikipedia) De novo biosynthesis of triglycerides is also known as the phosphatidic acid pathway, and it is mainly associated with the liver and adipose tissue. All membrane-localized enzymes are coloured dark green in the image. First, dihydroxyacetone phosphate (or glycerone phosphate) from glycolysis is used by the cytosolic enzyme glycerol-3-phosphate dehydrogenase [NAD(+)] to synthesize sn-glycerol 3-phosphate. Second, the mitochondrial outer membrane enzyme glycerol-3-phosphate acyltransferase esterifies an acyl-group to the sn-1 position of sn-glycerol 3-phosphate to form 1-acyl-sn-glycerol 3-phosphate (lysophosphatidic acid or LPA). The next three steps are localized to the endoplasmic reticulum membrane. The enzyme 1-acyl-sn-glycerol-3-phosphate acyltransferase converts LPA into phosphatidic acid (1,2-diacyl-sn-glycerol 3-phosphate) by esterifying an acyl-group to the sn-2 position of the glycerol backbone. Next, magnesium-dependent phosphatidate phosphatase catalyzes the conversion of phosphatidic acid into diacylglycerol. Last, the enzyme diacylglycerol O-acyltransferase synthesizes triacylglycerol from diacylglycerol and a fatty acyl-CoA.

## References
PMID 18238778, PMID 21873652, PMID 16214399, PMID 8944226, PMID 24549054, PMID 7772607, PMID 14702039, PMID 17974005

Pathway: De Novo Triacylglycerol Biosynthesis TG(15:0/18:2(9Z,12Z)/22:5(4Z,7Z,10Z,13Z,16Z)) (SMP0017321, PW018196)